R. opacus PD630 (LBLQMM/RhodococcusGSM): Glycerolipid metabolism
Organism: an organism or community that the file does not name
3 reactions and 5 genes.
The model file names no subsystems; reactions are grouped by the subsystem or pathway that their identifiers have in BiGG, VMH, KEGG or MetaCyc, so a group may be only a fragment of its pathway.

1. Alcohol dehydrogenase  glycerol  NADP, EC 1.1.1.2, 1.1.1.21, 1.1.1.372
   D-Glyceraldehyde + H+ + NADPH -> Glycerol + NADP+  (cytosol)
   Genes: WP_025431806.1 or WP_025431940.1

2. Dihydroxyacetone kinase, EC 2.7.1.29
   ATP + Dihydroxyacetone -> ADP + Dihydroxyacetone phosphate + H+  (cytosol)
   Genes: WP_005250844.1

3. D-Glyceraldehyde dehydrogenase, EC 1.2.1.3
   D-Glyceraldehyde + H2O + NAD+ -> (R)-Glycerate + 2 H+ + NADH  (cytosol)
   Genes: WP_005239499.1 or WP_005251153.1

Genes: WP_025431806.1, WP_025431940.1, WP_005250844.1, WP_005239499.1, WP_005251153.1